De Novo Triacylglycerol Biosynthesis TG(14:0/24:0/14:0) (SMP0016356, PW017231)

Organism: Homo sapiens
Category: Metabolite Pathway / Metabolic

Description:
A triglyceride (TG, triacylglycerol, TAG, or triacylglyceride) is an ester derived from glycerol and three fatty acids. Triglycerides are the main constituents of body fat in humans and other animals, as well as vegetable fat. They are also present in the blood to enable the bidirectional transference of adipose fat and blood glucose from the liver, and are a major component of human skin oils. (Wikipedia) De novo biosynthesis of triglycerides is also known as the phosphatidic acid pathway, and it is mainly associated with the liver and adipose tissue. All membrane-localized enzymes are coloured dark green in the image. First, dihydroxyacetone phosphate (or glycerone phosphate) from glycolysis is used by the cytosolic enzyme glycerol-3-phosphate dehydrogenase [NAD(+)] to synthesize sn-glycerol 3-phosphate. Second, the mitochondrial outer membrane enzyme glycerol-3-phosphate acyltransferase esterifies an acyl-group to the sn-1 position of sn-glycerol 3-phosphate to form 1-acyl-sn-glycerol 3-phosphate (lysophosphatidic acid or LPA). The next three steps are localized to the endoplasmic reticulum membrane. The enzyme 1-acyl-sn-glycerol-3-phosphate acyltransferase converts LPA into phosphatidic acid (1,2-diacyl-sn-glycerol 3-phosphate) by esterifying an acyl-group to the sn-2 position of the glycerol backbone. Next, magnesium-dependent phosphatidate phosphatase catalyzes the conversion of phosphatidic acid into diacylglycerol. Last, the enzyme diacylglycerol O-acyltransferase synthesizes triacylglycerol from diacylglycerol and a fatty acyl-CoA.

Steps:
1. NADH + Dihydroxyacetone phosphate + Hydrogen Ion => NAD + Glycerol 3-phosphate; enzyme: Glycerol-3-phosphate dehydrogenase [NAD(+)], cytoplasmic (GPD1)
2. Tetradecanoyl-CoA + Glycerol 3-phosphate => Coenzyme A + LPA(14:0/0:0); enzyme: Glycerol-3-phosphate acyltransferase 1, mitochondrial (GPAM)
3. Tetracosanoyl-CoA + LPA(14:0/0:0) => Coenzyme A + PA(14:0/24:0); enzyme: 1-acyl-sn-glycerol-3-phosphate acyltransferase alpha (AGPAT1)
4. Water + PA(14:0/24:0) => DG(14:0/24:0/0:0) + Phosphate; enzyme: Phosphatidate phosphatase LPIN1 (LPIN1)
5. DG(14:0/24:0/0:0) + Tetradecanoyl-CoA => Coenzyme A + TG(14:0/24:0/14:0); enzyme: Diacylglycerol O-acyltransferase 1 (DGAT1)

Linked pathways:
Glycolysis via Dihydroxyacetone phosphate

Proteins:
Glycerol-3-phosphate acyltransferase 1, mitochondrial (GPAM, Q9HCL2); Glycerol-3-phosphate dehydrogenase [NAD(+)], cytoplasmic (GPD1, P21695); 1-acyl-sn-glycerol-3-phosphate acyltransferase alpha (AGPAT1, Q99943); Diacylglycerol O-acyltransferase 1 (DGAT1, O75907); Phosphatidate phosphatase LPIN1 (LPIN1, Q14693)

Metabolites:
Coenzyme A; DG(14:0/24:0/0:0); Dihydroxyacetone phosphate; Glycerol 3-phosphate; Hydrogen Ion; LPA(14:0/0:0); NAD; NADH; PA(14:0/24:0); Phosphate; TG(14:0/24:0/14:0); Tetracosanoyl-CoA; Tetradecanoyl-CoA; Water

References:
PMID 18238778, PMID 21873652, PMID 16214399, PMID 8944226, PMID 24549054, PMID 7772607, PMID 14702039, PMID 17974005